One subsystem of AGORA2 Staphylococcus aureus 3957, a genome-scale metabolic model of Staphylococcus aureus 3957, version 2.01: 33 reactions and 26 genes.

- 2-methylbutanoyl-CoA(4-) + dihydrolipoamide <-> S-(2-Methylbutanoyl)-dihydrolipoamide + CoA in the cytosol. (S)-2-methylbutanoyl-CoA:enzyme N6-(dihydrolipoyl)lysine S-(2-methylbutanoyl)transferase (EC 2.3.1.168), encoded by G348_RS0103220. MetaNetX MNXR80058.
- dihydrolipoamide + Isovaleryl-CoA <-> S-(2-Methylbutanoyl)-dihydrolipoamide + CoA in the cytosol. 3-methylbutanoyl-CoA:enzyme N6-(dihydrolipoyl)lysine (EC 2.3.1.168), encoded by G348_RS0103220. MetaNetX MNXR80105.
- 2-Methyl-1-hydroxybutyl-TPP + lipoamide <-> S-(2-Methylbutanoyl)-dihydrolipoamide + Thiamine diphosphate in the cytosol. LPAMMBT2 (EC 1.2.4.4), encoded by G348_RS0103210 and G348_RS0103215. MetaNetX MNXR80309.
- 3-methyl-2-oxobutanoate + H+ + Thiamine diphosphate -> 2-Methyl-1-hydroxypropyl-TPP + CO2 in the cytosol. Branched-chain alpha-keto acid dehydrogenase, E1 component, beta subunit (EC 1.2.4.4), encoded by G348_RS0103215 and G348_RS0103210. MetaNetX MNXR75110.
- 2-Methyl-1-hydroxypropyl-TPP + lipoamide <-> S-(2-Methylpropanoyl)-dihydrolipoamide + Thiamine diphosphate in the cytosol. LPAMMPT (EC 1.2.4.4), encoded by G348_RS0103210 and G348_RS0103215. MetaNetX MNXR80306.
- dihydrolipoamide + isobutyryl-CoA(4-) <-> S-(2-Methylpropanoyl)-dihydrolipoamide + CoA in the cytosol. 2-methylpropanoyl-coa[c]:enzyme N6-(dihydrolipoyl)lysine (EC 2.3.1.168), encoded by G348_RS0103220. MetaNetX MNXR79575.
- 3-methyl-2-oxopentanoate + H+ + Thiamine diphosphate -> 2-Methyl-1-hydroxybutyl-TPP + CO2 in the cytosol. 3 methyl 2 oxopentanoate decarboxylase (EC 1.2.4.4), encoded by G348_RS0103215 and G348_RS0103210. MetaNetX MNXR80308.
- 4-methyl-2-oxopentanoate + H+ + Thiamine diphosphate -> 3-Methyl-1-hydroxybutyl-TPP + CO2 in the cytosol. 4-methyl-2-oxopentanoate decarboxylase (EC 1.2.4.4), encoded by G348_RS0103210 and G348_RS0103215. MetaNetX MNXR75112.
- 3-Methyl-1-hydroxybutyl-TPP + lipoamide <-> S-(3-Methylbutanoyl)-dihydrolipoamide + Thiamine diphosphate in the cytosol. LPAMMBT (EC 1.2.4.4), encoded by G348_RS0103215 and G348_RS0103210. MetaNetX MNXR80307.
- 2-Oxobutanoate + Hydroxy ethyl Thiamin diphosphate <-> (S)-2-Aceto-2-hydroxybutanoate + Thiamine diphosphate in the cytosol. (S)-2-Aceto-2-hydroxybutanoate pyruvate-lyase (carboxylating) (EC 2.2.1.6), encoded by 1278071.4.2590_6.peg or 1278071.4.2591_7.peg. MetaNetX MNXR79679.
- (S)-2-Aceto-2-hydroxybutanoate <-> (R)-3-Hydroxy-3-methyl-2-oxopentanoate in the cytosol. (S)-2-Aceto-2-hydroxybutanoate isomerase (EC 1.1.1.86, 5.4.99.3), encoded by G348_RS0114230. MetaNetX MNXR76597.
- (R)-2,3-Dihydroxy-3-methylpentanoate + NADP+ <-> (R)-3-Hydroxy-3-methyl-2-oxopentanoate + H+ + NADPH in the cytosol. (R)-2,3-Dihydroxy-3-methylpentanoate:NADP+ oxidoreductase (EC 1.1.1.86), encoded by G348_RS0114230. MetaNetX MNXR83171.
- (S)-2-Aceto-2-hydroxybutanoate + H+ + NADPH <-> (R)-2,3-Dihydroxy-3-methylpentanoate + NADP+ in the cytosol. ketol-acid reductoisomerase (2-Acetolactate) (EC 1.1.1.86), encoded by 1278071.4.2592.peg.
- (R)-2,3-Dihydroxy-3-methylpentanoate -> 3-methyl-2-oxopentanoate + H2O in the cytosol. Dihydroxy-acid dehydratase (2,3-dihydroxy-3-methylpentanoate) (EC 4.2.1.9), encoded by 1278071.4.2589.peg. MetaNetX MNXR79704.
- 2-Oxoglutarate + L-isoleucine <-> 3-methyl-2-oxopentanoate + L-glutamate in the cytosol. Isoleucine Transaminase (EC 2.6.1.42), encoded by 1278071.4.1195_18.peg. Rhea 24804; KEGG R02199; MetaNetX MNXR96228.
- 2-Oxoglutarate + L-leucine <-> 4-methyl-2-oxopentanoate + L-glutamate in the cytosol. Leucine Transaminase (EC 2.6.1.42, 2.6.1.6, 2.6.1.67), encoded by 1278071.4.1195_18.peg. Rhea 18324; KEGG R01090; MetaNetX MNXR96229.
- 2-Oxoglutarate + L-valine <-> 3-methyl-2-oxobutanoate + L-glutamate in the cytosol. Valine Transaminase (EC 2.6.1.42, 2.6.1.6), encoded by 1278071.4.1195_18.peg. KEGG R01214; MetaNetX MNXR96230.
- 3-Carboxy-3-hydroxy-4-methylpentanoate + CoA + H+ <-> 3-methyl-2-oxobutanoate + Acetyl-CoA + H2O in the cytosol. 3-methyl-2-oxobutanoate synthase (EC 2.3.3.13, 4.1.3.12), encoded by 1278071.4.2593.peg. MetaNetX MNXR3135.
- H+ + Pyruvate + Thiamine diphosphate -> CO2 + Hydroxy ethyl Thiamin diphosphate in the cytosol. pyruvatethiamin diphosphate acetaldehydetransferase (EC 2.2.1.6), encoded by G348_RS0112510 or (G348_RS0114220 and G348_RS0114225) or G348_RS0101390 or (G348_RS0109115 and G348_RS0109120). MetaNetX MNXR73600.
- (S)-2-Acetolactate + Thiamine diphosphate <-> Hydroxy ethyl Thiamin diphosphate + Pyruvate in the cytosol. 2-Acetolactate pyruvate-lyase (carboxylating) (EC 2.2.1.6), encoded by 1278071.4.2590_6.peg or 1278071.4.2591_7.peg. MetaNetX MNXR70454.
- S-Acetyldihydrolipoamide + Thiamine diphosphate -> Hydroxy ethyl Thiamin diphosphate + lipoamide in the cytosol. Lipoamide synthase (EC 1.2.4.1), encoded by G348_RS0109115 and G348_RS0109120. MetaNetX MNXR79609.
- 2 2-methylbutanoyl-CoA(4-) + O2 -> 2 2-methylcrotonoyl-CoA(4-) + 2 H2O in the cytosol. (S)-2-methylbutanoyl-CoA:oxygen 2,3-oxidoreductase (EC 1.3.8.1), encoded by G348_RS0101010 or G348_RS0112445. MetaNetX MNXR79601.
- (R)-2,3-Dihydroxy-3-methylbutanoate -> 3-methyl-2-oxobutanoate + H2O in the cytosol. dihydroxy-acid dehydratase (2,3-dihydroxy-3-methylbutanoate) (EC 4.2.1.9), encoded by 1278071.4.2589.peg. MetaNetX MNXR68691.
- 3-hydroxy-2-methylpropanoate + NAD+ -> 2-methyl-3-oxopropanoate + H+ + NADH in the cytosol. 3 hydroxyisobutyrate dehydrogenase (EC 1.1.1.31), encoded by G348_RS0104655 or G348_RS0112720. MetaNetX MNXR2960.
- D-erythro-3-Methylmalate + NAD+ -> 2-Oxobutanoate + CO2 + NADH in the cytosol. (2R,3S)-3-methylmalate:NAD+ oxidoreductase, encoded by 1278071.4.2594.peg.
- 3-Carboxy-2-hydroxy-4-methylpentanoate + NAD+ <-> 3-Carboxy-4-methyl-2-oxopentanoate + H+ + NADH in the cytosol. 3-isopropylmalate dehydrogenase (EC 1.1.1.85), encoded by 1278071.4.2594.peg. MetaNetX MNXR3132.
- 3-Carboxy-4-methyl-2-oxopentanoate + H+ -> 4-methyl-2-oxopentanoate + CO2 in the cytosol. 2-Oxo-4-methyl-3-carboxypentanoate decarboxylation (EC 1.1.1.85), no gene assigned. MetaNetX MNXR3962.
- 3-Carboxy-2-hydroxy-4-methylpentanoate <-> 2-Isopropylmaleate + H2O in the cytosol. 3-isopropylmalate dehydratase (EC 4.2.1.33), encoded by 1278071.4.2595_15.peg or 1278071.4.2596_16.peg. MetaNetX MNXR3134.
- 2-Isopropylmaleate + H2O <-> 3-Carboxy-3-hydroxy-4-methylpentanoate in the cytosol. 2-isopropylmalate hydratase (EC 4.2.1.33), encoded by 1278071.4.2595_15.peg or 1278071.4.2596_16.peg. MetaNetX MNXR3133.
- (R)-2,3-Dihydroxy-3-methylbutanoate + NADP+ <-> (S)-2-Acetolactate + H+ + NADPH in the cytosol. ketol-acid reductoisomerase (2,3-dihydroxy-3-methylbutanoate) (EC 1.1.1.86), encoded by 1278071.4.2592.peg. MetaNetX MNXR69294.
- (S)-2-Acetolactate <-> 2-Oxo-3-hydroxyisovalerate in the cytosol. (S)-2-Acetolactate isomerase (EC 5.4.99.3, 1.1.1.86), encoded by 1278071.4.2592.peg. MetaNetX MNXR74397.
- (R)-2,3-Dihydroxy-3-methylbutanoate + NADP+ <-> 2-Oxo-3-hydroxyisovalerate + H+ + NADPH in the cytosol. ketol-acid reductoisomerase (2,3-dihydroxy-3-methylbutanoate) (EC 1.1.1.86), encoded by 1278071.4.2592.peg. MetaNetX MNXR74267.
- 2-methylacetoacetyl-CoA(4-) + CoA -> Acetyl-CoA + Propanoyl-CoA in the cytosol. 2-Methylacetyl-CoA thiolase (EC 2.3.1.16), encoded by G348_RS0113365 or G348_RS0106735 or G348_RS0112715. MetaNetX MNXR342.

Genes: G348_RS0114230, G348_RS0103220, G348_RS0103215, G348_RS0103210, 1278071.4.2593.peg, 1278071.4.2590_6.peg, 1278071.4.2591_7.peg, G348_RS0112510, G348_RS0114220, G348_RS0114225, G348_RS0101390, G348_RS0109115, G348_RS0109120, G348_RS0101010, G348_RS0112445, 1278071.4.2592.peg, 1278071.4.2589.peg, G348_RS0104655, G348_RS0112720, 1278071.4.1195_18.peg, 1278071.4.2594.peg, 1278071.4.2595_15.peg, 1278071.4.2596_16.peg, G348_RS0113365, G348_RS0106735, G348_RS0112715

Subsystem: Valine, leucine, and isoleucine metabolism